A KEGG organism pathway
Organism: Lacinutrix sp. 5H-3-7-4 (Prokaryotes > Bacteria > Bacteroidota > Lacinutrix)
Projected from a reference pathway through KEGG orthologs, so not all of it need apply to this organism.
Only part of this genome's gene assignments is listed here.

Reactions
- beta-Alanine => Pantothenate. ATP + (R)-Pantoate + beta-Alanine <=> AMP + Diphosphate + Pantothenate (R02473, EC 6.3.2.1). Catalysed by pantoate--beta-alanine ligase: Lacal_0830.
- L-Aspartate => beta-Alanine. L-Aspartate <=> beta-Alanine + CO2 (R00489, EC 4.1.1.11). Catalysed by aspartate 1-decarboxylase: Lacal_0829.
- 3-Aminopropanal => beta-Alanine. 3-Aminopropanal + NAD+ + H2O <=> beta-Alanine + NADH + H+ (R00904, EC 1.2.1.3). Catalysed by aldehyde dehydrogenase (NAD+): Lacal_2297.
- 4-Aminobutyraldehyde => 4-Aminobutanoate. 4-Aminobutyraldehyde + NAD+ + H2O <=> 4-Aminobutanoate + NADH + H+ (R02549, EC 1.2.1.3). Catalysed by aldehyde dehydrogenase (NAD+): Lacal_2297.

The pathway described above: beta-Alanine metabolism - Lacinutrix sp. 5H-3-7-4
KEGG pathway lan00410
Class: Metabolism > Metabolism of other amino acids
